One subsystem of ijo1366_netrxn_irreversible (dmccloskey/SBaaS), a genome-scale metabolic model of Escherichia coli str. K-12 substr. MG1655: 12 reactions and 2 genes.

1. cardiolipin synthase (periplasmic, n-C16:0)
   2 Phosphatidylglycerol (dihexadecanoyl, n-C16:0) -> cardiolipin (tetrahexadecanoyl, n-C16:0) + Glycerol  (periplasm)
   Genes: clsB [b0789] or clsA [b1249]

2. cardiolipin synthase (periplasmic, n-C16:1)
   2 Phosphatidylglycerol (dihexadec-9-enoyl, n-C16:1) -> cardiolipin (tetrahexadec-9-enoyl, n-C16:1) + Glycerol  (periplasm)
   Genes: clsA [b1249] or clsB [b0789]

3. cardiolipin synthase (periplasmic, n-C18:1)
   2 Phosphatidylglycerol (dioctadec-11-enoyl, n-C18:1) -> cardiolipin (tetraoctadec-11-enoyl, n-C18:1) + Glycerol  (periplasm)
   Genes: clsB [b0789] or clsA [b1249]

4. GLYCPHOSPHOLIPID_4
   H+ + 2 cis-hexadec-9-enoyl-[acyl-carrier protein] (n-C16:1) + CTP + Glycerol 3-phosphate -> Diphosphate + 2 acyl carrier protein + CDP-1,2-dihexadec-9-enoylglycerol  (cytoplasm)

5. GLYCPHOSPHOLIPID_9
   CDP-1,2-dihexadec-9-enoylglycerol + H2O + Glycerol 3-phosphate -> Phosphatidylglycerol (dihexadec-9-enoyl, n-C16:1) + CMP + H+ + Phosphate  (cytoplasm)

6. GLYCPHOSPHOLIPID_6
   CDP-1,2-dihexadec-9-enoylglycerol + L-Serine -> CMP + phosphatidylethanolamine (dihexadec-9enoyl, n-C16:1) + CO2  (cytoplasm)

7. GLYCPHOSPHOLIPID_1
   Glycerol 3-phosphate + CTP + H+ + 2 cis-octadec-11-enoyl-[acyl-carrier protein] (n-C18:1) -> Diphosphate + 2 acyl carrier protein + CDP-1,2-dioctadec-11-enoylglycerol  (cytoplasm)

8. GLYCPHOSPHOLIPID_2
   L-Serine + CDP-1,2-dioctadec-11-enoylglycerol -> CMP + CO2 + phosphatidylethanolamine (dioctadec-11-enoyl, n-C18:1)  (cytoplasm)

9. GLYCPHOSPHOLIPID_5
   H2O + CDP-1,2-dioctadec-11-enoylglycerol + Glycerol 3-phosphate -> CMP + Phosphatidylglycerol (dioctadec-11-enoyl, n-C18:1) + H+ + Phosphate  (cytoplasm)

10. GLYCPHOSPHOLIPID_8
   2 Palmitoyl-ACP (n-C16:0ACP) + Glycerol 3-phosphate + CTP + H+ -> Diphosphate + 2 acyl carrier protein + CDP-1,2-dihexadecanoylglycerol  (cytoplasm)

11. GLYCPHOSPHOLIPID_7
   CDP-1,2-dihexadecanoylglycerol + L-Serine -> CMP + phosphatidylethanolamine (dihexadecanoyl, n-C16:0) + CO2  (cytoplasm)

12. GLYCPHOSPHOLIPID_3
   Glycerol 3-phosphate + H2O + CDP-1,2-dihexadecanoylglycerol -> CMP + H+ + Phosphatidylglycerol (dihexadecanoyl, n-C16:0) + Phosphate  (cytoplasm)

Genes: clsB, clsA

Subsystem: Glycerophospholipid Metabolism